One subsystem of Phenylobacterium-zucineum (paromita98/RECONSTRUCTION-OF-GENOME-SCALE-METABOLIC-MODEL), a genome-scale metabolic model of Phenylobacterium zucineum: 4 reactions and 1 gene.

1. rxn04646, EC 1.14.12.26
   H+ + O2 + NADH + Trichlorobenzene A → NAD + 3,4,6-Trichloro-cis-1,2-dihydroxycyclohexa-3,5-diene  (cytosol)
   Genes: NC_011144_1_211762_212964

2. rxn04671, EC 1.14.12.26
   H+ + O2 + NADH + Chlorobenzene → NAD + 3-Chloro-cis-1,2-dihydroxycyclohexa-3,5-diene  (cytosol)
   Genes: NC_011144_1_211762_212964

3. RXN-9853, EC 1.14.12.26
   H+ + O2 + NADH + 1,3-Dichlorobenzene → NAD + (1R,2S)-3,5-dichlorocyclohexa-3,5-diene-1,2-diol  (cytosol)
   Genes: NC_011144_1_211762_212964

4. RXN-9878, EC 1.14.12.26
   H+ + O2 + NADH + o-Dichlorobenzene → NAD + (1R,2S)-3,4-dichlorocyclohexa-3,5-diene-1,2-diol  (cytosol)
   Genes: NC_011144_1_211762_212964

Subsystem: 1,3-dichlorobenzene degradation